AGORA2 Staphylococcus epidermidis NIH06004: Alanine and aspartate metabolism
Organism: Staphylococcus epidermidis NIH06004
11 reactions and 9 genes.

1. L-alanine dehydrogenase, EC 1.4.1.1
   L-alanine + H2O + NAD+ => H+ + NADH + Ammonium + Pyruvate  (cytosol)
   Genes: 1155134.3.2011.peg

2. ala-L[c]:3-oxopropanoate aminotransferase, EC 2.6.1.18
   2-methyl-3-oxopropanoate + L-alanine <=> (S)-3-aminoisobutyric acid + Pyruvate  (cytosol)
   Genes: WP_002505202.1

3. Alanine Racemase, EC 5.1.1.1
   L-alanine <=> D-alanine  (cytosol)
   Genes: 1155134.3.2249.peg

4. D-alanine--D-alanine ligase (EC 6.3.2.4)
   2 D-alanine + ATP => ADP + D-Alanyl-D-alanine + H+ + phosphate  (cytosol)

5. D-Aspartate:2-oxoglutarate aminotransferase
   4-hydroxy-2-oxoglutarate(2-) + D-aspartate <=> erythro-4-hydroxy-L-glutamate(1-) + Oxaloacetate  (cytosol)
   Genes: WP_002505202.1

6. Aspartate Transaminase, EC 2.6.1.1
   2-Oxoglutarate + L-aspartate <=> L-glutamate + Oxaloacetate  (cytosol)
   Genes: 1155134.3.2158.peg

7. N-Acetyl-L-Aspartate Amidohydrolase, EC 3.5.1.15
   N-acetyl-L-aspartate(2-) + H2O => Acetate + L-aspartate  (cytosol)
   Genes: HMPREF1389_RS01575

8. Argininosuccinate Synthase, EC 6.3.4.5
   L-aspartate + ATP + L-citrulline => AMP + N(omega)-(L-Arginino)succinate + H+ + Diphosphate  (cytosol)
   Genes: 1155134.3.1273_23.peg

9. Argininosuccinate Lyase, EC 4.3.2.1
   N(omega)-(L-Arginino)succinate <=> L-arginine + Fumarate  (cytosol)
   Genes: 1155134.3.1274_26.peg or 1155134.3.2193_25.peg

10. Asparagine Synthase (Glutamine-Hydrolysing), EC 6.3.5.4
   L-aspartate + ATP + L-glutamine + H2O => AMP + L-asparagine + L-glutamate + H+ + Diphosphate  (cytosol)

11. L-Asparagine Amidohydrolase / Cyanoamino Acid Metabolism / Nitrogen Metabolism Ec:3.5.1.1 Ec:3.5.1.38
   L-asparagine + H2O => L-aspartate + Ammonium  (cytosol)
   Genes: 1155134.3.1799_15.peg